Carbon metabolism - Pandoraea faecigallinarum
KEGG pathway pfg01200
Organism: Pandoraea faecigallinarum (Prokaryotes > Bacteria > Betaproteobacteria > Pandoraea)
Projected from a reference pathway through KEGG orthologs, so not all of it need apply to this organism.
Class: Pathway map

Carbon metabolism is the most basic aspect of life. This map presents an overall view of central carbon metabolism, where the number of carbons is shown for each compound denoted by a circle, excluding a cofactor (CoA, CoM, THF, or THMPT) that is replaced by an asterisk. The map contains carbon utilization pathways of glycolysis (map00010), pentose phosphate pathway (map00030), and citrate cycle (map00020), and six known carbon fixation pathways (map00710 and map00720) as well as some pathways of methane metabolism (map00680). The six carbon fixation pathways are: (1) reductive pentose phosphate cycle (Calvin cycle) in plants and cyanobacteria that perform oxygenic photosynthesis, (2) reductive citrate cycle in photosynthetic green sulfur bacteria and some chemolithoautotrophs, (3) 3-hydroxypropionate bi-cycle in photosynthetic green nonsulfur bacteria, two variants of 4-hydroxybutyrate pathways in Crenarchaeota called (4) hydroxypropionate-hydroxybutyrate cycle and (5) dicarboxylate-hydroxybutyrate cycle, and (6) reductive acetyl-CoA pathway in methanogenic bacteria.

[Citrate cycle (TCA cycle, Krebs cycle) (module M00009, complete in this genome)]
1. Acetyl-CoA + Oxaloacetate <=> Citrate. Citrate + CoA <=> Acetyl-CoA + H2O + Oxaloacetate (R00351, EC 2.3.3.1, 2.3.3.5). Catalysed by citrate synthase: AB870_17985, AB870_19995, AB870_22340; 2-methylcitrate synthase: AB870_02400.
2. Citrate => Isocitrate. Citrate <=> cis-Aconitate + H2O (R01325, EC 4.2.1.3). Catalysed by aconitate hydratase: AB870_19950; aconitate hydratase 2 / 2-methylisocitrate dehydratase: AB870_02165. Then: Isocitrate <=> cis-Aconitate + H2O (R01900, EC 4.2.1.3). Catalysed by aconitate hydratase: AB870_19950; aconitate hydratase 2 / 2-methylisocitrate dehydratase: AB870_02165. Alternatively: Citrate <=> Isocitrate (R01324, EC 4.2.1.3). Catalysed by aconitate hydratase: AB870_19950; aconitate hydratase 2 / 2-methylisocitrate dehydratase: AB870_02165.
3. Isocitrate => 2-Oxoglutarate. Isocitrate + NADP+ <=> Oxalosuccinate + NADPH + H+ (R01899, EC 1.1.1.42). Catalysed by isocitrate dehydrogenase: AB870_03685, AB870_06365. Then: Oxalosuccinate <=> 2-Oxoglutarate + CO2 (R00268, EC 1.1.1.42). Catalysed by isocitrate dehydrogenase: AB870_03685, AB870_06365. Alternatively: Isocitrate + NADP+ <=> 2-Oxoglutarate + CO2 + NADPH + H+ (R00267, EC 1.1.1.42). Catalysed by isocitrate dehydrogenase: AB870_03685, AB870_06365.
4. 2-Oxoglutarate + Enzyme N6-(lipoyl)lysine => [Dihydrolipoyllysine-residue succinyltransferase] S-succinyldihydrolipoyllysine. 2-Oxoglutarate + Thiamin diphosphate <=> 3-Carboxy-1-hydroxypropyl-ThPP + CO2 (R00621, EC 1.2.4.2). Catalysed by 2-oxoglutarate dehydrogenase E1 component: AB870_01435. Then: 3-Carboxy-1-hydroxypropyl-ThPP + Enzyme N6-(lipoyl)lysine <=> [Dihydrolipoyllysine-residue succinyltransferase] S-succinyldihydrolipoyllysine + Thiamin diphosphate (R03316, EC 1.2.4.2). Catalysed by 2-oxoglutarate dehydrogenase E1 component: AB870_01435. Alternatively: 2-Oxoglutarate + Enzyme N6-(lipoyl)lysine <=> [Dihydrolipoyllysine-residue succinyltransferase] S-succinyldihydrolipoyllysine + CO2 (R01700, EC 1.2.4.2). Catalysed by 2-oxoglutarate dehydrogenase E1 component: AB870_01435.
5. [Dihydrolipoyllysine-residue succinyltransferase] S-succinyldihydrolipoyllysine => Succinyl-CoA + Enzyme N6-(dihydrolipoyl)lysine. Succinyl-CoA + Enzyme N6-(dihydrolipoyl)lysine <=> CoA + [Dihydrolipoyllysine-residue succinyltransferase] S-succinyldihydrolipoyllysine (R02570, EC 2.3.1.61). Catalysed by 2-oxoglutarate dehydrogenase E2 component (dihydrolipoamide succinyltransferase): AB870_01430.
6. Enzyme N6-(dihydrolipoyl)lysine => Enzyme N6-(lipoyl)lysine. Enzyme N6-(dihydrolipoyl)lysine + NAD+ <=> Enzyme N6-(lipoyl)lysine + NADH + H+ (R07618, EC 1.8.1.4). Catalysed by dihydrolipoyl dehydrogenase: AB870_01425, AB870_20515.
7. Succinyl-CoA <=> Succinate. ATP + Succinate + CoA <=> ADP + Orthophosphate + Succinyl-CoA (R00405, EC 6.2.1.5). Catalysed by succinyl-CoA synthetase alpha subunit: AB870_07790; succinyl-CoA synthetase beta subunit: AB870_07795. Alternatively: Succinyl-CoA + Acetate <=> Acetyl-CoA + Succinate (R10343, EC 2.8.3.18). Catalysed by succinyl-CoA:acetate CoA-transferase: AB870_02520.
8. Succinate <=> Fumarate. Quinone + Succinate <=> Hydroquinone + Fumarate (R02164, EC 1.3.5.1). Catalysed by succinate dehydrogenase flavoprotein subunit: AB870_19980; succinate dehydrogenase iron-sulfur subunit: AB870_19985; succinate dehydrogenase cytochrome b subunit: AB870_19970; succinate dehydrogenase membrane anchor subunit: AB870_19975.
9. Fumarate <=> (S)-Malate. (S)-Malate <=> Fumarate + H2O (R01082, EC 4.2.1.2). Catalysed by fumarate hydratase, class I: AB870_15900; fumarate hydratase, class II: AB870_11275.
10. (S)-Malate => Oxaloacetate. (S)-Malate + NAD+ <=> Oxaloacetate + NADH + H+ (R00342, EC 1.1.1.37). Catalysed by malate dehydrogenase: AB870_19960. Alternatively: (S)-Malate + Quinone <=> Oxaloacetate + Hydroquinone (R00361, EC 1.1.5.4). Catalysed by malate dehydrogenase (quinone): AB870_22720.

[Methylcitrate cycle (module M00982, complete in this genome)]
1. Oxaloacetate + Propanoyl-CoA <=> 2-Methylcitrate. 2-Methylcitrate + CoA <=> Propanoyl-CoA + Oxaloacetate + H2O (R00931, EC 2.3.3.5). Catalysed by 2-methylcitrate synthase: AB870_02400.
2. 2-Methylcitrate => 2-Methyl-trans-aconitate. 2-Methylcitrate <=> 2-Methyl-trans-aconitate + H2O (R11263, EC 4.2.1.117). Catalysed by 2-methylcitrate dehydratase (2-methyl-trans-aconitate forming): AB870_02395.
3. 2-Methyl-trans-aconitate <=> (Z)-But-2-ene-1,2,3-tricarboxylate (R11264, EC 5.3.3.-). Catalysed by 2-methylaconitate isomerase: AB870_02390.
* Alternative to steps 2-3: 2-Methylcitrate => (Z)-But-2-ene-1,2,3-tricarboxylate. 2-Methylcitrate <=> (Z)-But-2-ene-1,2,3-tricarboxylate + H2O (R04424, EC 4.2.1.79). Catalysed by 2-methylcitrate dehydratase: AB870_02385.
4. (Z)-But-2-ene-1,2,3-tricarboxylate <=> (2S,3R)-3-Hydroxybutane-1,2,3-tricarboxylate. (2S,3R)-3-Hydroxybutane-1,2,3-tricarboxylate <=> (Z)-But-2-ene-1,2,3-tricarboxylate + H2O (R04425, EC 4.2.1.99). Catalysed by aconitate hydratase 2 / 2-methylisocitrate dehydratase: AB870_02165; aconitate hydratase A / 2-methylisocitrate dehydratase: AB870_19950.
5. (2S,3R)-3-Hydroxybutane-1,2,3-tricarboxylate <=> Succinate. (2S,3R)-3-Hydroxybutane-1,2,3-tricarboxylate <=> Pyruvate + Succinate (R00409, EC 4.1.3.30). Catalysed by isocitrate/methylisocitrate lyase: AB870_21345; methylisocitrate lyase: AB870_02405.
6. Succinate <=> Fumarate. Reaction R02164 (AB870_19980, AB870_19985, AB870_19970, AB870_19975), as in step 8 of module M00009.
7. Fumarate <=> (S)-Malate. Reaction R01082 (AB870_15900, AB870_11275), as in step 9 of module M00009.
8. (S)-Malate => Oxaloacetate. Reaction R00342 (AB870_19960), as in step 10 of module M00009. Alternatively: Reaction R00361 (AB870_22720), as in step 10 of module M00009.

[Glycolysis, core module involving three-carbon compounds (module M00002, complete in this genome)]
1. Glycerone phosphate <=> D-Glyceraldehyde 3-phosphate. D-Glyceraldehyde 3-phosphate <=> Glycerone phosphate (R01015, EC 5.3.1.1). Catalysed by triosephosphate isomerase (TIM): AB870_19745.
2. D-Glyceraldehyde 3-phosphate <=> 3-Phospho-D-glyceroyl phosphate. D-Glyceraldehyde 3-phosphate + Orthophosphate + NAD+ <=> 3-Phospho-D-glyceroyl phosphate + NADH + H+ (R01061, EC 1.2.1.12). Catalysed by glyceraldehyde 3-phosphate dehydrogenase (phosphorylating): AB870_08190.
3. 3-Phospho-D-glyceroyl phosphate <=> 3-Phospho-D-glycerate. ATP + 3-Phospho-D-glycerate <=> ADP + 3-Phospho-D-glyceroyl phosphate (R01512, EC 2.7.2.3). Catalysed by phosphoglycerate kinase: AB870_05105.
4. 3-Phospho-D-glycerate <=> 2-Phospho-D-glycerate. 2-Phospho-D-glycerate <=> 3-Phospho-D-glycerate (R01518, EC 5.4.2.11). Catalysed by 2,3-bisphosphoglycerate-dependent phosphoglycerate mutase: gpmA (AB870_13830); 2,3-bisphosphoglycerate-dependent phosphoglycerate mutase: AB870_15530.
5. 2-Phospho-D-glycerate <=> Phosphoenolpyruvate. 2-Phospho-D-glycerate <=> Phosphoenolpyruvate + H2O (R00658, EC 4.2.1.11). Catalysed by enolase 1/2/3: AB870_19635.
6. Phosphoenolpyruvate => Pyruvate. ATP + Pyruvate <=> ADP + Phosphoenolpyruvate (R00200, EC 2.7.1.40). Catalysed by pyruvate kinase: AB870_05100.

[Pentose phosphate pathway, non-oxidative phase, fructose-6P => ribose-5P (module M00007, complete in this genome)]
1. D-Fructose 6-phosphate + D-Glyceraldehyde 3-phosphate <=> D-Erythrose 4-phosphate + D-Xylulose 5-phosphate (R01067, EC 2.2.1.1). Catalysed by transketolase: AB870_08195.
2. D-Erythrose 4-phosphate + D-Fructose 6-phosphate <=> Sedoheptulose 7-phosphate + D-Glyceraldehyde 3-phosphate. Sedoheptulose 7-phosphate + D-Glyceraldehyde 3-phosphate <=> D-Erythrose 4-phosphate + D-Fructose 6-phosphate (R08575, EC 2.2.1.2). Catalysed by transaldolase: AB870_20970.
3. Sedoheptulose 7-phosphate + D-Glyceraldehyde 3-phosphate <=> D-Ribose 5-phosphate + D-Xylulose 5-phosphate (R01641, EC 2.2.1.1). Catalysed by transketolase: AB870_08195.
4. D-Xylulose 5-phosphate <=> D-Ribulose 5-phosphate. D-Ribulose 5-phosphate <=> D-Xylulose 5-phosphate (R01529, EC 5.1.3.1). Catalysed by ribulose-phosphate 3-epimerase: AB870_08720.
5. D-Ribulose 5-phosphate <=> D-Ribose 5-phosphate. D-Ribose 5-phosphate <=> D-Ribulose 5-phosphate (R01056, EC 5.3.1.6). Catalysed by ribose 5-phosphate isomerase A: AB870_20975.

[Glyoxylate cycle (module M00012, complete in this genome)]
1. Acetyl-CoA + Oxaloacetate <=> Citrate. Reaction R00351 (AB870_17985, AB870_19995, AB870_22340, AB870_02400), as in step 1 of module M00009.
2. Citrate => cis-Aconitate. Reaction R01325 (AB870_19950, AB870_02165), as in step 2 of module M00009.
3. cis-Aconitate => Isocitrate. Reaction R01900 (AB870_19950, AB870_02165), as in step 2 of module M00009.
4. Isocitrate => Glyoxylate. Isocitrate <=> Succinate + Glyoxylate (R00479, EC 4.1.3.1). Catalysed by isocitrate/methylisocitrate lyase: AB870_21345.
5. Acetyl-CoA + Glyoxylate <=> (S)-Malate. (S)-Malate + CoA <=> Acetyl-CoA + H2O + Glyoxylate (R00472, EC 2.3.3.9). Catalysed by malate synthase: AB870_11805, AB870_21360.
6. (S)-Malate <=> Oxaloacetate. Reaction R00342 (AB870_19960), as in step 10 of module M00009.

[Entner-Doudoroff pathway, glucose-6P => glyceraldehyde-3P + pyruvate (module M00008, complete in this genome)]
1. beta-D-Glucose 6-phosphate => D-Glucono-1,5-lactone 6-phosphate. beta-D-Glucose 6-phosphate + NADP+ <=> D-Glucono-1,5-lactone 6-phosphate + NADPH + H+ (R02736, EC 1.1.1.363, 1.1.1.49). Catalysed by glucose-6-phosphate 1-dehydrogenase: AB870_16905.
2. D-Glucono-1,5-lactone 6-phosphate => 6-Phospho-D-gluconate. D-Glucono-1,5-lactone 6-phosphate + H2O <=> 6-Phospho-D-gluconate (R02035, EC 3.1.1.31). Catalysed by 6-phosphogluconolactonase: AB870_16910.
3. 6-Phospho-D-gluconate => 2-Dehydro-3-deoxy-6-phospho-D-gluconate. 6-Phospho-D-gluconate <=> 2-Dehydro-3-deoxy-6-phospho-D-gluconate + H2O (R02036, EC 4.2.1.12). Catalysed by phosphogluconate dehydratase: AB870_15570, AB870_16900.
4. 2-Dehydro-3-deoxy-6-phospho-D-gluconate <=> D-Glyceraldehyde 3-phosphate + Pyruvate (R05605, EC 4.1.2.14). Catalysed by 2-dehydro-3-deoxyphosphogluconate aldolase / (4S)-4-hydroxy-2-oxoglutarate aldolase: AB870_15575.

[Glycine cleavage system (module M00621, complete in this genome)]
1. Glycine + Lipoylprotein <=> [Protein]-S8-aminomethyldihydrolipoyllysine + CO2 (R03425, EC 1.4.4.2). Catalysed by glycine cleavage system P protein (glycine dehydrogenase): AB870_10680.
2. [Protein]-S8-aminomethyldihydrolipoyllysine + Tetrahydrofolate <=> Dihydrolipoylprotein + 5,10-Methylenetetrahydrofolate + Ammonia (R04125, EC 2.1.2.10). Catalysed by glycine cleavage system T protein (aminomethyltransferase): AB870_10690.
3. Dihydrolipoylprotein => Lipoylprotein. Dihydrolipoylprotein + NAD+ <=> Lipoylprotein + NADH + H+ (R03815, EC 1.8.1.4). Catalysed by dihydrolipoyl dehydrogenase: AB870_01425, AB870_20515.
4. From the substrate of step 2: Glycine + Tetrahydrofolate => Ammonia + 5,10-Methylenetetrahydrofolate. Glycine + Tetrahydrofolate + NAD+ <=> 5,10-Methylenetetrahydrofolate + Ammonia + CO2 + NADH + H+ (R01221, EC 1.4.1.27). Catalysed by glycine cleavage system P protein (glycine dehydrogenase): AB870_10680; dihydrolipoyl dehydrogenase: AB870_01425, AB870_20515; glycine cleavage system T protein (aminomethyltransferase): AB870_10690; glycine cleavage system H protein: AB870_10685.

[Serine biosynthesis, glycerate-3P => serine (module M00020, complete in this genome)]
1. 3-Phospho-D-glycerate => 3-Phosphonooxypyruvate. 3-Phospho-D-glycerate + NAD+ <=> 3-Phosphonooxypyruvate + NADH + H+ (R01513, EC 1.1.1.95). Catalysed by D-3-phosphoglycerate dehydrogenase / 2-oxoglutarate reductase: AB870_12070.
2. 3-Phosphonooxypyruvate => O-Phospho-L-serine. O-Phospho-L-serine + 2-Oxoglutarate <=> 3-Phosphonooxypyruvate + L-Glutamate (R04173, EC 2.6.1.52). Catalysed by phosphoserine aminotransferase: AB870_17365.
3. O-Phospho-L-serine => L-Serine. O-Phospho-L-serine + H2O <=> L-Serine + Orthophosphate (R00582, EC 3.1.3.3). Catalysed by phosphoserine phosphatase: AB870_01195.

[Reductive pentose phosphate cycle (Calvin cycle) (module M00165, partly present)]
1. CO2 + D-Ribulose 1,5-bisphosphate => 3-Phospho-D-glycerate. Reaction R00024. No gene is listed for this step.
2. 3-Phospho-D-glycerate <=> 3-Phospho-D-glyceroyl phosphate. Reaction R01512 (AB870_05105), as in step 3 of module M00002.
3. 3-Phospho-D-glyceroyl phosphate <=> D-Glyceraldehyde 3-phosphate. Reaction R01061 (AB870_08190), as in step 2 of module M00002.
4. D-Glyceraldehyde 3-phosphate <=> Glycerone phosphate. Reaction R01015 (AB870_19745), as in step 1 of module M00002.
5. D-Glyceraldehyde 3-phosphate + Glycerone phosphate <=> D-Fructose 1,6-bisphosphate. D-Fructose 1,6-bisphosphate <=> Glycerone phosphate + D-Glyceraldehyde 3-phosphate (R01068, EC 4.1.2.13). Catalysed by fructose-bisphosphate aldolase, class II: AB870_05095.
6. D-Fructose 1,6-bisphosphate => D-Fructose 6-phosphate. D-Fructose 1,6-bisphosphate + H2O <=> D-Fructose 6-phosphate + Orthophosphate (R00762, EC 3.1.3.11). Catalysed by fructose-1,6-bisphosphatase I: AB870_03985.
7. D-Fructose 6-phosphate + D-Glyceraldehyde 3-phosphate <=> D-Erythrose 4-phosphate + D-Xylulose 5-phosphate. Reaction R01067 (AB870_08195), as in step 1 of module M00007.
8. D-Erythrose 4-phosphate + Glycerone phosphate => Sedoheptulose 1,7-bisphosphate. Sedoheptulose 1,7-bisphosphate <=> Glycerone phosphate + D-Erythrose 4-phosphate (R01829, EC 4.1.2.13). Catalysed by fructose-bisphosphate aldolase, class II: AB870_05095.
9. From the product of step 7: D-Erythrose 4-phosphate + D-Fructose 6-phosphate <=> Sedoheptulose 7-phosphate + D-Glyceraldehyde 3-phosphate. Reaction R08575 (AB870_20970), as in step 2 of module M00007.
10. From the product of step 8: Sedoheptulose 1,7-bisphosphate => Sedoheptulose 7-phosphate. Reaction R01845. No gene is listed for this step.
11. Sedoheptulose 7-phosphate + D-Glyceraldehyde 3-phosphate <=> D-Ribose 5-phosphate + D-Xylulose 5-phosphate. Reaction R01641 (AB870_08195), as in step 3 of module M00007.
12. D-Ribose 5-phosphate <=> D-Ribulose 5-phosphate. Reaction R01056 (AB870_20975), as in step 5 of module M00007.
13. From the product of step 11: D-Xylulose 5-phosphate <=> D-Ribulose 5-phosphate. Reaction R01529 (AB870_08720), as in step 4 of module M00007.
14. D-Ribulose 5-phosphate => D-Ribulose 1,5-bisphosphate. Reaction R01523. No gene is listed for this step.

[Pentose phosphate pathway (Pentose phosphate cycle) (module M00004, partly present)]
1. beta-D-Glucose 6-phosphate => D-Glucono-1,5-lactone 6-phosphate. Reaction R02736 (AB870_16905), as in step 1 of module M00008. Alternatively: beta-D-Glucose 6-phosphate + NAD+ <=> D-Glucono-1,5-lactone 6-phosphate + NADH + H+ (R10907, EC 1.1.1.363). Catalysed by glucose-6-phosphate 1-dehydrogenase: AB870_16905.
2. D-Glucono-1,5-lactone 6-phosphate => 6-Phospho-D-gluconate. Reaction R02035 (AB870_16910), as in step 2 of module M00008.
3. 6-Phospho-D-gluconate => D-Ribulose 5-phosphate. Reaction R01528 or R10221. No gene is listed for this step.
4. D-Ribulose 5-phosphate <=> D-Xylulose 5-phosphate. Reaction R01529 (AB870_08720), as in step 4 of module M00007.
5. From the product of step 3: D-Ribulose 5-phosphate <=> D-Ribose 5-phosphate. Reaction R01056 (AB870_20975), as in step 5 of module M00007.
6. D-Ribose 5-phosphate + D-Xylulose 5-phosphate <=> Sedoheptulose 7-phosphate + D-Glyceraldehyde 3-phosphate. Reaction R01641 (AB870_08195), as in step 3 of module M00007.
7. Sedoheptulose 7-phosphate + D-Glyceraldehyde 3-phosphate <=> D-Erythrose 4-phosphate + D-Fructose 6-phosphate. Reaction R08575 (AB870_20970), as in step 2 of module M00007.
8. D-Erythrose 4-phosphate + D-Xylulose 5-phosphate <=> D-Fructose 6-phosphate + D-Glyceraldehyde 3-phosphate. Reaction R01067 (AB870_08195), as in step 1 of module M00007.
9. D-Fructose 6-phosphate <=> alpha-D-Glucose 6-phosphate. alpha-D-Glucose 6-phosphate <=> D-Fructose 6-phosphate (R13199, EC 5.3.1.9). Catalysed by glucose-6-phosphate isomerase: AB870_00810.
10. alpha-D-Glucose 6-phosphate <=> beta-D-Glucose 6-phosphate (R02739, EC 5.3.1.9). Catalysed by glucose-6-phosphate isomerase: AB870_00810.

[Photorespiration (module M00532, partly present)]
1. D-Ribulose 1,5-bisphosphate => 2-Phosphoglycolate + 3-Phospho-D-glycerate. Reaction R03140. No gene is listed for this step.
2. 2-Phosphoglycolate => Glycolate. Reaction R01334. No gene is listed for this step.
3. Glycolate + Oxygen => Glyoxylate + Hydrogen peroxide. Reaction R00475. No gene is listed for this step.
4. Hydrogen peroxide => Oxygen. 2 Hydrogen peroxide <=> Oxygen + 2 H2O (R00009, EC 1.11.1.6). Catalysed by catalase: AB870_13025, AB870_15825, AB870_22600.
5. From the product of step 3: Glyoxylate + L-Glutamate => 2-Oxoglutarate + Glycine. Glycine + 2-Oxoglutarate <=> Glyoxylate + L-Glutamate (R00372, EC 2.6.1.44). Catalysed by alanine-glyoxylate transaminase / serine-glyoxylate transaminase / serine-pyruvate transaminase: AB870_04535.
* Alternative to step 5: Glyoxylate => Glycine. L-Alanine + Glyoxylate <=> Pyruvate + Glycine (R00369, EC 2.6.1.44). Catalysed by alanine-glyoxylate transaminase / serine-glyoxylate transaminase / serine-pyruvate transaminase: AB870_04535.
6. Glycine => L-Serine. 5,10-Methylenetetrahydrofolate + Glycine + H2O <=> Tetrahydrofolate + L-Serine (R00945, EC 2.1.2.1). Catalysed by glycine hydroxymethyltransferase: glyA (AB870_04200).
7. L-Serine + Glyoxylate <=> Hydroxypyruvate + Glycine (R00588, EC 2.6.1.45). Catalysed by alanine-glyoxylate transaminase / serine-glyoxylate transaminase / serine-pyruvate transaminase: AB870_04535.
8. Hydroxypyruvate => D-Glycerate. Reaction R01388 or R01392. No gene is listed for this step.
9. D-Glycerate => 3-Phospho-D-glycerate. Reaction R01514. No gene is listed for this step.
10. From the product of step 7: Glycine => Ammonia. Reaction R01221 (AB870_10680, AB870_01425, AB870_20515, AB870_10690, AB870_10685), as in step 4 of module M00621.

[C4-dicarboxylic acid cycle, NADP - malic enzyme type (module M00172, partly present)]
1. Phosphoenolpyruvate => Oxaloacetate. Orthophosphate + Oxaloacetate <=> H2O + Phosphoenolpyruvate + CO2 (R00345, EC 4.1.1.31). Catalysed by phosphoenolpyruvate carboxylase: AB870_17640.
2. Oxaloacetate <=> (S)-Malate. Reaction R00343. No gene is listed for this step.
3. (S)-Malate <=> Pyruvate + CO2. (S)-Malate + NADP+ <=> Pyruvate + CO2 + NADPH + H+ (R00216, EC 1.1.1.40). Catalysed by malate dehydrogenase (oxaloacetate-decarboxylating)(NADP+): AB870_06090, AB870_08230, AB870_10155.
4. Pyruvate => Phosphoenolpyruvate. Reaction R00206. No gene is listed for this step.

[Further reactions]
* Acetyl-CoA => Malonyl-CoA. ATP + Acetyl-CoA + HCO3- <=> ADP + Orthophosphate + Malonyl-CoA (R00742, EC 6.4.1.2). Catalysed by acetyl-CoA carboxylase, biotin carboxylase subunit: AB870_08320, AB870_22555; acetyl-CoA carboxylase carboxyl transferase subunit alpha: AB870_20185; acetyl-CoA carboxylase carboxyl transferase subunit beta: AB870_20055; acetyl-CoA carboxylase biotin carboxyl carrier protein: AB870_08315.
* Crotonoyl-CoA <=> (S)-3-Hydroxybutanoyl-CoA. (S)-3-Hydroxybutanoyl-CoA <=> Crotonoyl-CoA + H2O (R03026, EC 4.2.1.150). Catalysed by short-chain-enoyl-CoA hydratase: AB870_18595.
* (S)-3-Hydroxybutanoyl-CoA <=> Acetoacetyl-CoA. (S)-3-Hydroxybutanoyl-CoA + NAD+ <=> Acetoacetyl-CoA + NADH + H+ (R01975, EC 1.1.1.35). Catalysed by 3-hydroxyacyl-CoA dehydrogenase: AB870_00735, AB870_15400.
* Acetoacetyl-CoA <=> Acetyl-CoA. 2 Acetyl-CoA <=> CoA + Acetoacetyl-CoA (R00238, EC 2.3.1.9). Catalysed by acetyl-CoA C-acetyltransferase: AB870_00890, AB870_01205, AB870_01230, AB870_05700, AB870_11975, AB870_13390.
* Pyruvate => Phosphoenolpyruvate. ATP + Pyruvate + H2O <=> AMP + Phosphoenolpyruvate + Orthophosphate (R00199, EC 2.7.9.2). Catalysed by pyruvate, water dikinase: AB870_21575.
* Acetoacetyl-CoA <=> (R)-3-Hydroxybutanoyl-CoA. (R)-3-Hydroxybutanoyl-CoA + NADP+ <=> Acetoacetyl-CoA + NADPH + H+ (R01977, EC 1.1.1.36). Catalysed by acetoacetyl-CoA reductase: AB870_00365, AB870_01225.
* alpha-D-Glucose => alpha-D-Glucose 6-phosphate. ATP + alpha-D-Glucose <=> ADP + alpha-D-Glucose 6-phosphate (R01786, EC 2.7.1.2). Catalysed by glucokinase: AB870_16915.
* Acetyl phosphate <=> Acetyl-CoA. Acetyl-CoA + Orthophosphate <=> CoA + Acetyl phosphate (R00230, EC 2.3.1.8). Catalysed by phosphate acetyltransferase: AB870_15100.
* Acetate => Acetyl-CoA. ATP + Acetate + CoA <=> AMP + Diphosphate + Acetyl-CoA (R00235, EC 6.2.1.1). Catalysed by acetyl-CoA synthetase: AB870_01500, AB870_02135, AB870_15915, AB870_18295.
* 10-Formyltetrahydrofolate => 5,10-Methenyltetrahydrofolate. 5,10-Methenyltetrahydrofolate + H2O <=> 10-Formyltetrahydrofolate + H+ (R01655, EC 3.5.4.9). Catalysed by methylenetetrahydrofolate dehydrogenase (NADP+) / methenyltetrahydrofolate cyclohydrolase: AB870_20485.
* 5,10-Methenyltetrahydrofolate => 5,10-Methylenetetrahydrofolate. 5,10-Methylenetetrahydrofolate + NADP+ <=> 5,10-Methenyltetrahydrofolate + NADPH (R01220, EC 1.5.1.5). Catalysed by methylenetetrahydrofolate dehydrogenase (NADP+) / methenyltetrahydrofolate cyclohydrolase: AB870_20485.
* 5,10-Methylenetetrahydrofolate => 5-Methyltetrahydrofolate. 5-Methyltetrahydrofolate + NAD+ <=> 5,10-Methylenetetrahydrofolate + NADH + H+ (R07168, EC 1.5.1.54). Catalysed by methylenetetrahydrofolate reductase (NADH): AB870_12760.
* 3-Oxopropanoate => Acetyl-CoA. 3-Oxopropanoate + CoA + NAD+ <=> Acetyl-CoA + CO2 + NADH + H+ (R00705, EC 1.2.1.18, 1.2.1.27). Catalysed by malonate-semialdehyde dehydrogenase (acetylating) / methylmalonate-semialdehyde dehydrogenase: AB870_03195, AB870_07520.
* 3-Oxopropanoate => Acetyl-CoA. 3-Oxopropanoate + CoA + NADP+ <=> Acetyl-CoA + CO2 + NADPH + H+ (R00706, EC 1.2.1.18). Catalysed by malonate-semialdehyde dehydrogenase (acetylating) / methylmalonate-semialdehyde dehydrogenase: AB870_03195, AB870_07520.
* 2-Dehydro-3-deoxy-D-gluconate => 2-Dehydro-3-deoxy-6-phospho-D-gluconate. ATP + 2-Dehydro-3-deoxy-D-gluconate <=> ADP + 2-Dehydro-3-deoxy-6-phospho-D-gluconate (R01541, EC 2.7.1.45). Catalysed by 2-dehydro-3-deoxygluconokinase: AB870_01210.
* L-Serine => O-Acetyl-L-serine. L-Serine + Acetyl-CoA <=> O-Acetyl-L-serine + CoA (R00586, EC 2.3.1.30). Catalysed by serine O-acetyltransferase: AB870_20150, AB870_22865.
* D-Ribose 5-phosphate <=> 5-Phospho-alpha-D-ribose 1-diphosphate. ATP + D-Ribose 5-phosphate <=> AMP + 5-Phospho-alpha-D-ribose 1-diphosphate (R01049, EC 2.7.6.1). Catalysed by ribose-phosphate pyrophosphokinase: AB870_14085.
* 2-Oxoglutarate <=> L-Glutamate. L-Glutamate + NADP+ + H2O <=> 2-Oxoglutarate + Ammonia + NADPH + H+ (R00248, EC 1.4.1.3). Catalysed by glutamate dehydrogenase (NAD(P)+): AB870_15430.
* Pyruvate => Acetyl-CoA. Pyruvate + CoA + NAD+ <=> Acetyl-CoA + CO2 + NADH + H+ (R00209, EC 1.2.1.104). Catalysed by pyruvate dehydrogenase E1 component: AB870_07560, AB870_20500; dihydrolipoyl dehydrogenase: AB870_01425, AB870_20515; pyruvate dehydrogenase E2 component (dihydrolipoyllysine-residue acetyltransferase): AB870_20505.
* Crotonoyl-CoA => Butanoyl-CoA. Butanoyl-CoA + NAD+ <=> Crotonoyl-CoA + NADH + H+ (R01171, EC 1.3.1.44). Catalysed by enoyl-[acyl-carrier protein] reductase / trans-2-enoyl-CoA reductase (NAD+): AB870_04815.
* (S)-3-Hydroxybutanoyl-CoA <=> Acetoacetyl-CoA. (S)-3-Hydroxybutanoyl-CoA + NADP+ <=> Acetoacetyl-CoA + NADPH + H+ (R01976, EC 1.1.1.157). Catalysed by 3-hydroxybutyryl-CoA dehydrogenase: AB870_13245, AB870_19890.
* 2-Oxoglutarate => Succinyl-CoA. 2-Oxoglutarate + CoA + NAD+ <=> Succinyl-CoA + CO2 + NADH + H+ (R08549, EC 1.2.1.105). Catalysed by 2-oxoglutarate dehydrogenase E1 component: AB870_01435; dihydrolipoyl dehydrogenase: AB870_01425, AB870_20515; 2-oxoglutarate dehydrogenase E2 component (dihydrolipoamide succinyltransferase): AB870_01430.
* alpha-D-Glucose 6-phosphate <=> beta-D-Fructose 6-phosphate (R02740, EC 5.3.1.9). Catalysed by glucose-6-phosphate isomerase: AB870_00810.
* L-Serine => Ammonia + Pyruvate. L-Serine <=> Pyruvate + Ammonia (R00220, EC 4.3.1.17, 4.3.1.19). Catalysed by L-serine dehydratase: AB870_10675; threonine dehydratase: AB870_01170, AB870_15295, AB870_22890.
* Formate => CO2. Formate + NAD+ <=> H+ + CO2 + NADH (R00519, EC 1.17.1.9). Catalysed by formate dehydrogenase: AB870_14860; formate dehydrogenase major subunit: AB870_18455, AB870_18645, AB870_21900; formate dehydrogenase iron-sulfur subunit: AB870_18460, AB870_18655, AB870_21895; formate dehydrogenase subunit delta: AB870_18450, AB870_21910; formate dehydrogenase subunit gamma: AB870_18465, AB870_18660, AB870_21890.
* D-Gluconic acid => 6-Phospho-D-gluconate. ATP + D-Gluconic acid <=> ADP + 6-Phospho-D-gluconate (R01737, EC 2.7.1.12). Catalysed by gluconokinase: AB870_15585.
* Formaldehyde => Formate. S-Formylglutathione + H2O <=> Formate + Glutathione (R00527, EC 3.1.2.12). Catalysed by S-formylglutathione hydrolase: AB870_20720.
* Formaldehyde => Formate. S-(Hydroxymethyl)glutathione + NAD+ <=> S-Formylglutathione + NADH + H+ (R06983, EC 1.1.1.284). Catalysed by S-(hydroxymethyl)glutathione dehydrogenase / alcohol dehydrogenase: AB870_07455.
* Formamide => Formate + Ammonia. Formamide + H2O <=> Formate + Ammonia (R00524, EC 3.5.1.49). Catalysed by formamidase: AB870_11520.
* Links beta-D-Glucose and D-Glucono-1,5-lactone. beta-D-Glucose + NAD+ <=> D-Glucono-1,5-lactone + NADH + H+ (R01520, EC 1.1.1.47). Catalysed by glucose 1-dehydrogenase: AB870_03360.
* Links beta-D-Glucose and D-Glucono-1,5-lactone. beta-D-Glucose + NADP+ <=> D-Glucono-1,5-lactone + NADPH + H+ (R01521, EC 1.1.1.47). Catalysed by glucose 1-dehydrogenase: AB870_03360.

[Modules complete in this genome]
* Serine biosynthesis, glycerate-3P => serine (M00020)
* Citrate cycle, first carbon oxidation, oxaloacetate => 2-oxoglutarate (M00010)
* Citrate cycle, second carbon oxidation, 2-oxoglutarate => oxaloacetate (M00011)
* Glyoxylate cycle (M00012)
* Glycolysis, core module involving three-carbon compounds (M00002)
* PRPP biosynthesis, ribose-5P => PRPP (M00005)
* Pentose phosphate pathway, non-oxidative phase, fructose-6P => ribose-5P (M00007)
* Entner-Doudoroff pathway, glucose-6P => glyceraldehyde-3P + pyruvate (M00008)
* Citrate cycle (TCA cycle, Krebs cycle) (M00009)
* Glycine cleavage system (M00621)
* CAM (Crassulacean acid metabolism), dark (M00168)
* Pyruvate oxidation, pyruvate => acetyl-CoA (M00307)
* Methylcitrate cycle (M00982)
